# Carbon fixation in photosynthetic organisms - Variovorax sp. PAMC 28711
KEGG pathway vaa00710
Organism: Variovorax sp. PAMC 28711 (Prokaryotes > Bacteria > Betaproteobacteria > Variovorax)
The steps and any description are KEGG's general ones. This genome's genes are matched to them by orthology.
Class: Metabolism > Energy metabolism

CAM (Crassulacean acid metabolism), dark (module M00168, complete in this genome)
1. Phosphoenolpyruvate + CO2 => Oxaloacetate. Orthophosphate + Oxaloacetate <=> H2O + Phosphoenolpyruvate + CO2 (R00345, EC 4.1.1.31). Catalysed by phosphoenolpyruvate carboxylase: AX767_14925.
2. Oxaloacetate => (S)-Malate. (S)-Malate + NAD+ <=> Oxaloacetate + NADH + H+ (R00342, EC 1.1.1.37). Catalysed by malate dehydrogenase: AX767_15285.

Reductive pentose phosphate cycle (Calvin cycle) (module M00165, partly present)
1. CO2 + D-Ribulose 1,5-bisphosphate => 3-Phospho-D-glycerate. Reaction R00024. No gene is listed for this step.
2. 3-Phospho-D-glycerate => 3-Phospho-D-glyceroyl phosphate. ATP + 3-Phospho-D-glycerate <=> ADP + 3-Phospho-D-glyceroyl phosphate (R01512, EC 2.7.2.3). Catalysed by phosphoglycerate kinase: AX767_11385.
3. 3-Phospho-D-glyceroyl phosphate => D-Glyceraldehyde 3-phosphate. D-Glyceraldehyde 3-phosphate + Orthophosphate + NAD+ <=> 3-Phospho-D-glyceroyl phosphate + NADH + H+ (R01061, EC 1.2.1.12). Catalysed by glyceraldehyde 3-phosphate dehydrogenase (phosphorylating): AX767_10770.
4. D-Glyceraldehyde 3-phosphate <=> Glycerone phosphate (R01015, EC 5.3.1.1). Catalysed by triosephosphate isomerase (TIM): AX767_02470, AX767_03665.
5. D-Glyceraldehyde 3-phosphate + Glycerone phosphate => D-Fructose 1,6-bisphosphate. D-Fructose 1,6-bisphosphate <=> Glycerone phosphate + D-Glyceraldehyde 3-phosphate (R01068, EC 4.1.2.13). Catalysed by fructose-bisphosphate aldolase, class I: AX767_03675, AX767_11405.
6. D-Fructose 1,6-bisphosphate => D-Fructose 6-phosphate. D-Fructose 1,6-bisphosphate + H2O <=> D-Fructose 6-phosphate + Orthophosphate (R00762, EC 3.1.3.11). Catalysed by fructose-1,6-bisphosphatase I: AX767_04015.
7. D-Fructose 6-phosphate + D-Glyceraldehyde 3-phosphate <=> D-Erythrose 4-phosphate + D-Xylulose 5-phosphate (R01067, EC 2.2.1.1). Catalysed by transketolase: AX767_10765.
8. D-Erythrose 4-phosphate + Glycerone phosphate => Sedoheptulose 1,7-bisphosphate. Sedoheptulose 1,7-bisphosphate <=> Glycerone phosphate + D-Erythrose 4-phosphate (R01829, EC 4.1.2.13). Catalysed by fructose-bisphosphate aldolase, class I: AX767_03675, AX767_11405.
9. From the product of step 7: D-Erythrose 4-phosphate + D-Fructose 6-phosphate => Sedoheptulose 7-phosphate + D-Glyceraldehyde 3-phosphate. Sedoheptulose 7-phosphate + D-Glyceraldehyde 3-phosphate <=> D-Erythrose 4-phosphate + D-Fructose 6-phosphate (R08575, EC 2.2.1.2). Catalysed by transaldolase: AX767_03770, AX767_05825.
10. From the product of step 8: Sedoheptulose 1,7-bisphosphate => Sedoheptulose 7-phosphate. Reaction R01845. No gene is listed for this step.
11. Sedoheptulose 7-phosphate + D-Glyceraldehyde 3-phosphate <=> D-Ribose 5-phosphate + D-Xylulose 5-phosphate (R01641, EC 2.2.1.1). Catalysed by transketolase: AX767_10765.
12. D-Ribose 5-phosphate <=> D-Ribulose 5-phosphate (R01056, EC 5.3.1.6). Catalysed by ribose 5-phosphate isomerase A: AX767_00910; ribose 5-phosphate isomerase B: AX767_03670.
13. From the product of step 11: D-Xylulose 5-phosphate => D-Ribulose 5-phosphate. D-Ribulose 5-phosphate <=> D-Xylulose 5-phosphate (R01529, EC 5.1.3.1). Catalysed by ribulose-phosphate 3-epimerase: AX767_12415.
14. D-Ribulose 5-phosphate => D-Ribulose 1,5-bisphosphate. Reaction R01523. No gene is listed for this step.

Further reactions
(S)-Malate <=> Pyruvate + CO2. (S)-Malate + NADP+ <=> Pyruvate + CO2 + NADPH + H+ (R00216, EC 1.1.1.40). Catalysed by malate dehydrogenase (oxaloacetate-decarboxylating)(NADP+): AX767_04335, AX767_10710.

Modules complete in this genome
CAM (Crassulacean acid metabolism), dark (M00168)
